# Selenocompound metabolism - Zymomonas mobilis subsp. pomaceae ATCC 29192
KEGG pathway zmp00450
Organism: Zymomonas mobilis subsp. pomaceae ATCC 29192 (Prokaryotes > Bacteria > Alphaproteobacteria > Zymomonas)
The steps and any description are KEGG's general ones. This genome's genes are matched to them by orthology.
Class: Metabolism > Metabolism of other amino acids

[Reactions]
- L-Selenocysteine => L-Alanine + Hydrogen selenide. L-Selenocysteine + Reduced acceptor <=> Hydrogen selenide + L-Alanine + Acceptor (R03599, EC 4.4.1.16). Catalysed by cysteine desulfurase / selenocysteine lyase: Zymop_0782.
- Selenate => Adenylyl selenate. ATP + Selenate <=> Diphosphate + Adenylyl selenate (R04929, EC 2.7.7.4). Catalysed by sulfate adenylyltransferase subunit 1: Zymop_1086; sulfate adenylyltransferase subunit 2: Zymop_1085.
- L-Selenocystathionine => Selenohomocysteine. L-Selenocystathionine + H2O <=> Selenohomocysteine + Ammonia + Pyruvate (R04941, EC 4.4.1.13). Catalysed by cysteine-S-conjugate beta-lyase: Zymop_0863.
- Selenohomocysteine => L-Selenomethionine. Selenohomocysteine + 5-Methyltetrahydropteroyltri-L-glutamate <=> L-Selenomethionine + Tetrahydropteroyltri-L-glutamate (R09365, EC 2.1.1.13, 2.1.1.14). Catalysed by 5-methyltetrahydrofolate--homocysteine methyltransferase: Zymop_1374, Zymop_1375; 5-methyltetrahydropteroyltriglutamate--homocysteine methyltransferase: Zymop_0279.
- L-Selenomethionine => Selenomethionyl-tRNA(Met). ATP + L-Selenomethionine + tRNA(Met) <=> AMP + Diphosphate + Selenomethionyl-tRNA(Met) (R04773, EC 6.1.1.10). Catalysed by methionyl-tRNA synthetase: Zymop_0197.
- Selenite => Hydrogen selenide. Hydrogen selenide + 3 NADP+ + 3 H2O <=> Selenite + 3 NADPH + 5 H+ (R03596, EC 1.8.1.9). Catalysed by thioredoxin reductase (NADPH): Zymop_0154.
- Methylselenic acid => Methaneselenol. 2 NADPH + 2 H+ + Methylselenic acid <=> 2 NADP+ + 2 H2O + Methaneselenol (R09372, EC 1.8.1.9). Catalysed by thioredoxin reductase (NADPH): Zymop_0154.
